Cardiolipin Biosynthesis CL(14:0/16:0/i-16:0/i-16:0) (SMP0274422)

Organism: Mus musculus
Category: Metabolite Pathway / Metabolic

Description:
Cardiolipin (CL) is an important component of the inner mitochondrial membrane where it constitutes about 20% of the total lipid composition. It is essential for the optimal function of numerous enzymes that are involved in mitochondrial energy metabolism (Wikipedia). Cardiolipin biosynthesis occurs mainly in the mitochondria, but there also exists an alternative synthesis route for CDP-diacylglycerol that takes place in the endoplasmic reticulum. This second route may supplement this pathway. All membrane-localized enzymes are coloured dark green in the image. First, dihydroxyacetone phosphate (or glycerone phosphate) from glycolysis is used by the cytosolic enzyme glycerol-3-phosphate dehydrogenase [NAD(+)] to synthesize sn-glycerol 3-phosphate. Second, the mitochondrial outer membrane enzyme glycerol-3-phosphate acyltransferase esterifies an acyl-group to the sn-1 position of sn-glycerol 3-phosphate to form 1-acyl-sn-glycerol 3-phosphate (lysophosphatidic acid or LPA). Third, the enzyme 1-acyl-sn-glycerol-3-phosphate acyltransferase converts LPA into phosphatidic acid (PA or 1,2-diacyl-sn-glycerol 3-phosphate) by esterifying an acyl-group to the sn-2 position of the glycerol backbone. PA is then transferred to the inner mitochondrial membrane to continue cardiolipin synthesis. Fourth, magnesium-dependent phosphatidate cytidylyltransferase catalyzes the conversion of PA into CDP-diacylglycerol. Fifth, CDP-diacylglycerol--glycerol-3-phosphate 3-phosphatidyltransferase synthesizes phosphatidylglycerophosphate (PGP). Sixth, phosphatidylglycerophosphatase and protein-tyrosine phosphatase dephosphorylates PGP to form phosphatidylglycerol (PG). Last, cardiolipin synthase catalyzes the synthesis of cardiolipin by transferring a phosphatidyl group from a second CDP-diacylglycerol to PG. It requires a divalent metal cation cofactor.

References:
PMID 3027100, PMID 3755721, PMID 3015943, PMID 1721057, PMID 16682971, PMID 16141072